Nucleotide Metabolism in an organism or community that the file does not name
Subsystem of SRR9220490.asm1 (Gibbons-Lab/2021_microbiome_course_data), a genome-scale metabolic model of an organism or community that the file does not name. It holds 48 reactions and 20 genes.
The model file names no subsystems; reactions are grouped by the subsystem or pathway that their identifiers have in BiGG, VMH, KEGG or MetaCyc, so a group may be only a fragment of its pathway.

1. Adenylate kinase (Inorganic triphosphate) (ADK2), EC 2.7.4.3
   AMP + Inorganic triphosphate <-> ADP + Diphosphate  (cytosol)
   Genes: k141_118_86
   MetaNetX MNXR95451

2. Adenylate kinase (Inorganic triphosphate) (ADK2_1)
   AMP + Inorganic triphosphate <-> ADP + Diphosphate  (cytosol)
   Genes: k141_118_86

3. ADPribose diphosphatase (ADPRDP_1)
   ADPribose + H2O -> AMP + Alpha-D-Ribose 5-phosphate + 2 H+  (cytosol)
   Genes: k141_125_54

4. NCAIR synthetase and NCAIR mutase (AIRC4)
   5-amino-1-(5-phospho-D-ribosyl)imidazole + ATP + Bicarbonate -> 5-amino-1-(5-phospho-D-ribosyl)imidazole-4-carboxylate + ADP + H+ + Phosphate  (cytosol)
   Genes: k141_95_47 and k141_95_48

5. ATP pyridoxal 5'-phosphotransferase (ATPX5P)
   ATP + Pyridoxamine -> ADP + Pyridoxamine 5'-phosphate + H+  (cytosol)
   Genes: k141_126_39

6. Carbamate kinase (CBMKr2)
   ATP + CO2 + Ammonium -> ADP + Carbamoyl phosphate + 2 H+  (cytosol)
   Genes: k141_51_38

7. Aspartate carbamoyltransferase (ASPCT_2)
   L-Aspartate + Carbamoyl phosphate -> N-Carbamoyl-L-aspartate + H+ + Phosphate  (cytosol)
   Genes: k141_0_109

8. DTTP cytidine 5'-phosphotransferase (CDDTPP)
   Cytidine + DTTP <-> CMP + DTDP + H+  (cytosol)
   Genes: k141_126_8

9. CTP synthase  NH3 (CTPS1), EC 6.3.4.2
   ATP + Ammonium + UTP -> ADP + CTP + 2 H+ + Phosphate  (cytosol)
   Genes: k141_45_124
   Rhea 16597, 16598; KEGG R00571; MetaNetX MNXR96944

10. Cytidine kinase (ATP) (CYTDK1_1)
   ATP + Cytidine -> ADP + CMP + H+  (cytosol)
   Genes: k141_126_8

11. Cytidine kinase (GTP) (CYTDK2_1)
   Cytidine + GTP -> CMP + GDP + H+  (cytosol)
   Genes: k141_126_8

12. Cytidylate kinase (dCMP,dGTP) (CYTK11_1)
   Cytidine + DGTP <-> CMP + DGDP + H+  (cytosol)
   Genes: k141_126_8

13. DATP cytidine 5'-phosphotransferase (DACTPP)
   Cytidine + DATP -> CMP + DADP + H+  (cytosol)
   Genes: k141_126_8

14. DATP uridine 5'-phosphotransferase (DAUPP)
   DATP + Uridine -> DADP + UMP + H+  (cytosol)
   Genes: k141_126_8

15. DCTP cytidine 5'-phosphotransferase (DCPP)
   Cytidine + DCTP -> CMP + DCDP + H+  (cytosol)
   Genes: k141_126_8

16. DGTP uridine 5'-phosphotransferase (DGUPP)
   DGTP + Uridine -> DGDP + UMP + H+  (cytosol)
   Genes: k141_126_8

17. Dihydoorotic acid dehydrogenase NAD (DHORD6)
   (S)-Dihydroorotate + NAD+ -> H+ + NADH + Orotate  (cytosol)
   Genes: k141_38_90

18. Deoxyribokinase (DRBK_1)
   ATP + Deoxyribose -> 2-Deoxy-D-ribose 5-phosphate + ADP + H+  (cytosol)
   Genes: k141_104_91

19. DTTP uridine 5'-phosphotransferase (DTUPP)
   DTTP + Uridine -> DTDP + UMP + H+  (cytosol)
   Genes: k141_126_8

20. DUTP cytidine 5'-phosphotransferase (DUCYTP)
   Cytidine + DUTP -> CMP + DUDP + H+  (cytosol)
   Genes: k141_126_8

21. DUTP diphosphatase (DUTPDP_1)
   DUTP + H2O -> DUMP + Diphosphate + H+  (cytosol)
   Genes: k141_132_34

22. 5'-nucleotidase (dUMP) (NTD1_1)
   DUMP + H2O -> Deoxyuridine + Phosphate  (cytosol)
   Genes: k141_108_10

23. Deoxyuridine phosphorylase (DURIPP_1)
   Deoxyuridine + Phosphate <-> 2-Deoxy-D-ribose 1-phosphate + Uracil  (cytosol)
   Genes: k141_73_158 or k141_73_160

24. Purine-nucleoside phosphorylase (Deoxyadenosine) (PUNP2_1)
   Deoxyadenosine + Phosphate <-> 2-Deoxy-D-ribose 1-phosphate + Adenine  (cytosol)
   Genes: k141_73_158

25. Purine-nucleoside phosphorylase (Deoxyguanosine) (PUNP4_1)
   Deoxyguanosine + Phosphate <-> 2-Deoxy-D-ribose 1-phosphate + Guanine  (cytosol)
   Genes: k141_73_158

26. Purine-nucleoside phosphorylase (Deoxyinosine) (PUNP6_1)
   Deoxyinosine + Phosphate <-> 2-Deoxy-D-ribose 1-phosphate + Hypoxanthine  (cytosol)
   Genes: k141_73_158

27. Purine-nucleoside phosphorylase (Inosine) (PUNP5_1)
   Inosine + Phosphate <-> Hypoxanthine + Alpha-D-Ribose 1-phosphate  (cytosol)
   Genes: k141_73_158

28. Purine-nucleoside phosphorylase (Adenosine) (PUNP1_1)
   Adenosine + Phosphate <-> Adenine + Alpha-D-Ribose 1-phosphate  (cytosol)
   Genes: k141_73_158

29. Purine-nucleoside phosphorylase (Xanthosine) (PUNP7_1)
   Phosphate + Xanthosine <-> Alpha-D-Ribose 1-phosphate + Xanthine  (cytosol)
   Genes: k141_73_158

30. Pyrimidine-nucleoside phosphorylase (cytosine) (PYNP1_1)
   Cytidine + Phosphate <-> Cytosine + Alpha-D-Ribose 1-phosphate  (cytosol)
   Genes: k141_73_160

31. DUTP uridine 5'-phosphotransferase (DUUPP)
   DUTP + Uridine -> DUDP + UMP + H+  (cytosol)
   Genes: k141_126_8

32. Glutamyl-tRNA synthetase (GLUTRS_3)
   ATP + L-Glutamate + TRNA (Glu) -> AMP + L-Glutamyl-tRNA(Glu) + Diphosphate  (cytosol)
   Genes: k141_97_130

33. 5-Methylcytosine aminohydrolase (MCSNAH), EC 3.5.4.1
   5-Methylcytosine + H2O + H+ -> Ammonium + Thymine  (cytosol)
   Genes: k141_162_18 or k141_83_31
   Rhea 30759, 30760; KEGG R01411; MetaNetX MNXR101425

34. Nucleoside triphosphate pyrophosphorylase (ditp) (NTPP10_1)
   DITP(4-) + H2O -> DIMP C10H12N4O7P + Diphosphate + H+  (cytosol)
   Genes: k141_157_17

35. Nucleoside triphosphate pyrophosphorylase (xtp) (NTPP11_1)
   H2O + XTP -> Diphosphate + Xanthosine 5'-phosphate + H+  (cytosol)
   Genes: k141_157_17

36. Nucleoside triphosphate pyrophosphorylase (dgtp) (NTPP1_1)
   DGTP + H2O -> DGMP + Diphosphate + H+  (cytosol)
   Genes: k141_157_17

37. Nucleoside triphosphate pyrophosphorylase (gtp) (NTPP2_1)
   GTP + H2O -> GMP + Diphosphate + H+  (cytosol)
   Genes: k141_157_17

38. Nucleoside triphosphate pyrophosphorylase (utp) (NTPP8_1)
   H2O + UTP -> Diphosphate + UMP + H+  (cytosol)
   Genes: k141_157_17

39. Nucleoside triphosphate pyrophosphorylase (itp) (NTPP9_1)
   H2O + ITP -> IMP + Diphosphate + H+  (cytosol)
   Genes: k141_157_17

40. Purine-nucleoside phosphorylase (Guanosine) (PUNP3_1)
   Guanosine + Phosphate -> Guanine + Alpha-D-Ribose 1-phosphate  (cytosol)
   Genes: k141_73_158

41. Pyrimidine-nucleoside phosphorylase (uracil) (PYNP2r_1)
   Phosphate + Uridine -> Alpha-D-Ribose 1-phosphate + Uracil  (cytosol)
   Genes: k141_73_160

42. UTP cytidine 5'-phosphotransferase (UCPP)
   Cytidine + UTP -> CMP + UDP + H+  (cytosol)
   Genes: k141_126_8

43. DCTP uridine 5'-phosphotransferase (UDCTPP)
   DCTP + Uridine -> DCDP + UMP + H+  (cytosol)
   Genes: k141_126_8

44. UTP uridine 5'-phosphotransferase (UDUPP)
   Uridine + UTP -> UDP + UMP + H+  (cytosol)
   Genes: k141_126_8

45. Uridine kinase (ATP:Uridine) (URIK1_1)
   ATP + Uridine -> ADP + UMP + H+  (cytosol)
   Genes: k141_126_8

46. Uridine kinase (GTP:Uridine) (URIK2_1)
   GTP + Uridine -> GDP + UMP + H+  (cytosol)
   Genes: k141_126_8

47. Uridine kinase (ITP:Uridine) (URIK3_1)
   ITP + Uridine -> IDP + UMP + H+  (cytosol)
   Genes: k141_126_8

48. ITP cytidine 5'-phosphotransferase (UUPP)
   Cytidine + ITP -> CMP + IDP + H+  (cytosol)
   Genes: k141_94_24